One subsystem of Path2Models BMID000000141313, a genome-scale metabolic model of Xanthomonas oryzae pv. oryzae (strain MAFF 311018): 10 reactions and 19 genes.
The model assigns no subsystems; reactions are grouped by the KEGG pathway of their KEGG reaction, so a group may be only a fragment of its pathway. Arrows are two-way because the pipeline did not curate directions.

reaction | equation | compartment | EC | gene rule | PMID
5,10-Methylenetetrahydrofolate:glycine hydroxymethyltransferase | (6R)-5,10-methylenetetrahydrofolate + H2O + glycine ⇌ L-serine + (6S)-5,6,7,8-tetrahydrofolate | intracellular | 2.1.2.1 | XOO_3639 or XOO_1697 or MetaCyc_GIX9_3880_MONOMER or MetaCyc_GIX9_3696_MONOMER | -
(5-Glutamyl)-peptide:amino-acid 5-glutamyltransferase | H2O + gamma-Glutamyl-beta-cyanoalanine ⇌ H(+) + 3-cyano-L-alaninate + L-glutamate | intracellular | 2.3.2.2 | XOO_2369 | -
gamma-Glutamyl-beta-aminopropiononitrile amidohydrolase | H2O + gamma-glutamyl-beta-aminopropiononitrile ⇌ β-aminopropionitrile + L-glutamate | intracellular | 2.3.2.2 | XOO_2369 | -
RXN-5341.c | H2O + linamarin ⇌ beta-D-glucose + 2-hydroxy-2-methylpropanenitrile | intracellular | 3.2.1.21 | XOO_1682 or XOO_2234 or XOO_2238 or XOO_3899 or XOO_4166 or MetaCyc_GIX9_2267_MONOMER or MetaCyc_GIX9_3956_MONOMER | -
RXN-9674.c | beta-D-glucose + (2R)-2-hydroxy-2-methylbutanenitrile ⇌ lotaustralin + H2O | intracellular | 3.2.1.21 | XOO_1682 or XOO_2234 or XOO_2238 or XOO_3899 or XOO_4166 or MetaCyc_GIX9_2267_MONOMER or MetaCyc_GIX9_3956_MONOMER | -
RXN-9588.c | H2O + dhurrin ⇌ beta-D-glucose + (S)-4-hydroxymandelonitrile | intracellular | 3.2.1.-, 3.2.1.21 | XOO_1682 or XOO_2234 or XOO_2238 or XOO_3899 or XOO_4166 | -
amygdalin beta-glucosidase | H2O + (R)-amygdalin ⇌ (R)-prunasin + D-glucopyranose | intracellular | 3.2.1.117, 3.2.1.21 | XOO_1682 or XOO_2234 or XOO_2238 or XOO_3899 or XOO_4166 | -
(R)-Prunasin beta-D-glucohydrolase | H2O + (R)-prunasin ⇌ mandelonitrile + D-glucopyranose | intracellular | 3.2.1.118, 3.2.1.21 | XOO_1682 or XOO_2234 or XOO_2238 or XOO_3899 or XOO_4166 | -
L-Asparagine amidohydrolase | NH4(+) + L-aspartate(1-) ⇌ L-asparagine zwitterion + H2O | intracellular | 3.5.1.1, 3.5.1.38, 3.5.5.4 | XOO_3421 or XOO_1412 or XOO_1881 or MetaCyc_GIX9_1686_MONOMER or MetaCyc_GIX9_3478_MONOMER | -
L-aspartate:ammonia ligase (AMP-forming) | H(+) + diphosphate(3-) + AMP + L-asparagine zwitterion ⇌ NH4(+) + ATP + L-aspartate(1-) | intracellular | 6.3.1.1, 6.3.5.4 | XOO_1412 or XOO_1881 or XOO_3421 or MetaCyc_GIX9_1436_MONOMER or MetaCyc_GIX9_1907_MONOMER | -

Genes: XOO_3421, XOO_1412, XOO_1881, MetaCyc_GIX9_1686_MONOMER, MetaCyc_GIX9_3478_MONOMER, XOO_3639, XOO_1697, MetaCyc_GIX9_3880_MONOMER, MetaCyc_GIX9_3696_MONOMER, XOO_2369, XOO_1682, XOO_2234, XOO_2238, XOO_3899, XOO_4166, MetaCyc_GIX9_2267_MONOMER, MetaCyc_GIX9_3956_MONOMER, MetaCyc_GIX9_1436_MONOMER, MetaCyc_GIX9_1907_MONOMER

Subsystem: Cyanoamino acid metabolism